One subsystem of SRR9275564.asm1 (Gibbons-Lab/2021_microbiome_course_data), a genome-scale metabolic model of an organism or community that the file does not name: 4 reactions and 5 genes.
The model file names no subsystems; reactions are grouped by the subsystem or pathway that their identifiers have in BiGG, VMH, KEGG or MetaCyc, so a group may be only a fragment of its pathway.

1. FMN reductase  NADPH dependent
   FMN C17H19N4O9P + H+ + Nicotinamide adenine dinucleotide phosphate - reduced -> Flavin mononucleotide reduced C17H21N4O9P + Nicotinamide adenine dinucleotide phosphate  (cytosol)
   Genes: k141_282_143

2. Menaquinol oxidase  71 protons
   2 H+ [cytosol] + Menaquinol 7 [cytosol] + 0.5 O2 [cytosol] -> H2O [cytosol] + 2 H+ [extracellular space] + Menaquinone 7 [cytosol]
   Genes: k141_282_115 or (k141_115_79 and k141_282_115)

3. NADH dehydrogenase  Menaquinone 7  no proton
   H+ + Menaquinone 7 + Nicotinamide adenine dinucleotide - reduced -> Menaquinol 7 + Nicotinamide adenine dinucleotide  (cytosol)
   Genes: k141_201_57

4. Nitrate reductase
   2 H+ [cytosol] + Menaquinol 7 [cytosol] + Nitrate [cytosol] -> H2O [cytosol] + 2 H+ [extracellular space] + Menaquinone 7 [cytosol] + Nitrite [cytosol]
   Genes: k141_236_86

Subsystem: Membrane bioenergetics